Organism: Rattus norvegicus
Category: Metabolic

Reactions:
1. NADH + Dihydroxyacetone phosphate + Hydrogen Ion => NAD + Glycerol 3-phosphate; catalysed by Glycerol-3-phosphate dehydrogenase [NAD(+)], cytoplasmic (Gpd1l)
2. Linoleoyl-CoA + Glycerol 3-phosphate => Coenzyme A + LPA(18:2(9Z,12Z)/0:0); catalysed by Glycerol-3-phosphate acyltransferase 2, mitochondrial (Gpat2)
3. Transport: LPA(18:2(9Z,12Z)/0:0) [Mitochondrial Outer Membrane] => LPA(18:2(9Z,12Z)/0:0) [Endoplasmic Reticulum Membrane]
4. Clupanodonoyl-CoA + LPA(18:2(9Z,12Z)/0:0) => Coenzyme A + PA(18:2(9Z,12Z)/22:5(7Z,10Z,13Z,16Z,19Z)); catalysed by 1-acylglycerol-3-phosphate O-acyltransferase 1
5. PA(18:2(9Z,12Z)/22:5(7Z,10Z,13Z,16Z,19Z)) + Water => Phosphate + DG(18:2(9Z,12Z)/22:5(7Z,10Z,13Z,16Z,19Z)/0:0); catalysed by Lipin 2
6. Clupanodonoyl-CoA + DG(18:2(9Z,12Z)/22:5(7Z,10Z,13Z,16Z,19Z)/0:0) => Coenzyme A + TG(18:2(9Z,12Z)/22:5(7Z,10Z,13Z,16Z,19Z)/22:5(7Z,10Z,13Z,16Z,19Z)); catalysed by Diacylglycerol O-acyltransferase (Dgat1)

Linked pathways:
Glycolysis via Dihydroxyacetone phosphate

Proteins:
Glycerol-3-phosphate dehydrogenase [NAD(+)] (Gpd1l, D3ZAP9); Glycerol-3-phosphate acyltransferase 2, mitochondrial (Gpat2, D3ZI76); 1-acylglycerol-3-phosphate O-acyltransferase 1; Lipin 2; Diacylglycerol O-acyltransferase 1 (Dgat1, Q9ERM3)

Metabolites:
Clupanodonoyl-CoA; Coenzyme A; DG(18:2(9Z,12Z)/22:5(7Z,10Z,13Z,16Z,19Z)/0:0); Dihydroxyacetone phosphate; Glycerol 3-phosphate; Hydrogen Ion; LPA(18:2(9Z,12Z)/0:0); Linoleoyl-CoA; NAD; NADH; PA(18:2(9Z,12Z)/22:5(7Z,10Z,13Z,16Z,19Z)); Phosphate; TG(18:2(9Z,12Z)/22:5(7Z,10Z,13Z,16Z,19Z)/22:5(7Z,10Z,13Z,16Z,19Z)); Water

Summary:
A triglyceride (TG, triacylglycerol, TAG, or triacylglyceride) is an ester derived from glycerol and three fatty acids. Triglycerides are the main constituents of body fat in humans and other animals, as well as vegetable fat. They are also present in the blood to enable the bidirectional transference of adipose fat and blood glucose from the liver, and are a major component of human skin oils (Wikipedia). De novo biosynthesis of triglycerides is also known as the phosphatidic acid pathway, and it is mainly associated with the liver and adipose tissue. All membrane-localized enzymes are coloured dark green in the image. First, dihydroxyacetone phosphate (or glycerone phosphate) from glycolysis is used by the cytosolic enzyme glycerol-3-phosphate dehydrogenase [NAD(+)] to synthesize sn-glycerol 3-phosphate. Second, the mitochondrial outer membrane enzyme glycerol-3-phosphate acyltransferase esterifies an acyl-group to the sn-1 position of sn-glycerol 3-phosphate to form 1-acyl-sn-glycerol 3-phosphate (lysophosphatidic acid or LPA). The next three steps are localized to the endoplasmic reticulum membrane. The enzyme 1-acyl-sn-glycerol-3-phosphate acyltransferase converts LPA into phosphatidic acid (1,2-diacyl-sn-glycerol 3-phosphate) by esterifying an acyl-group to the sn-2 position of the glycerol backbone. Next, magnesium-dependent phosphatidate phosphatase catalyzes the conversion of phosphatidic acid into diacylglycerol. Last, the enzyme diacylglycerol O-acyltransferase synthesizes triacylglycerol from diacylglycerol and a fatty acyl-CoA.

Pathway: De Novo Triacylglycerol Biosynthesis TG(18:2(9Z,12Z)/22:5(7Z,10Z,13Z,16Z,19Z)/22:5(7Z,10Z,13Z,16Z,19Z)) (SMP0090873, PW091893)